Drug metabolism in Salmonella enterica subsp enterica serovar Dublin str 3246
Subsystem of AGORA2 Salmonella enterica subsp enterica serovar Dublin str 3246, a genome-scale metabolic model of Salmonella enterica subsp enterica serovar Dublin str 3246, version 2.01. It holds 11 reactions and 2 genes.

- 5-Aminosalicylic Acid (Mesalamine) + Acetyl-CoA → N-Acetyl-5-Aminosalicylic Acid + Coenzyme A in the cytosol. 5-aminosalicylic acid acetylation, encoded by 909945.3.1722_48.peg.
- Chloramphenicol [periplasm] + proton [cytosol] + Nicotinamide adenine dinucleotide phosphate - reduced [cytosol] ⇌ Water [cytosol] + Nicotinamide adenine dinucleotide phosphate [cytosol] + Nitrosochloramphenicol [periplasm]. Chloramphenicol Microbiota nitroreduction, periplasmatic, no gene assigned.
- 4 proton [cytosol] + 0.5 O2 [cytosol] + Ubiquinol-8 [cytosol] → Water [cytosol] + 4 proton [periplasm] + Ubiquinone-8 [cytosol]. Cytochrome Cbb3 oxidase (Ubiquinol), periplasmatic, no gene assigned.
- Clonazepam [periplasm] + 3 proton [cytosol] + 3 Nicotinamide adenine dinucleotide phosphate - reduced [cytosol] ⇌ 7-Aminoclonazepam [periplasm] + 2 Water [cytosol] + 3 Nicotinamide adenine dinucleotide phosphate [cytosol]. Clonazepam Microbiota nitroreduction, periplasmatic, no gene assigned.
- 5-Fluorocytosine + Water + proton → 5-Fluorouracil + Ammonium in the cytosol. Cytosine Deaminase (5-Fluorocytosine), encoded by 909945.3.3605.peg.
- ATP [cytosol] + Water [cytosol] + potassium [periplasm] → ADP [cytosol] + proton [periplasm] + potassium [cytosol] + hydrogenphosphate [cytosol]. H+/K+ Gastric/Non-Gastric P-ATPase And ABC ATPase, periplasmatic (EC 3.6.3.10, 3.6.3.12), no gene assigned.
- Acetyl-CoA + Isoniazid ⇌ N-Acetylisoniazid + Coenzyme A in the cytosol. 5-aminosalicylic acid acetylation, encoded by 909945.3.1722_48.peg.
- 3 proton [periplasm] + 3 Nicotinamide adenine dinucleotide phosphate - reduced [cytosol] + Nitrazepam, Benzalin, Neozepam [periplasm] ⇌ 7-Amino Nitrozepam [periplasm] + 2 Water [periplasm] + 3 Nicotinamide adenine dinucleotide phosphate [cytosol]. Nitrazepam Microbiota nitroreduction, periplasmatic, no gene assigned.
- 2-Demethylmenaquinol 8 [cytosol] + selenate [periplasm] → 2-Demethylmenaquinone 8 [cytosol] + Water [periplasm] + selenite [periplasm]. Selenate reductase (2-demethylmenaquinone), periplasmatic, no gene assigned.
- Menaquinol 8 [cytosol] + selenate [periplasm] → Water [periplasm] + Menaquinone 8 [cytosol] + selenite [periplasm]. Selenate reductase (Menaquinol), periplasmatic, no gene assigned.
- 2 proton [periplasm] + Nicotinamide adenine dinucleotide - reduced [cytosol] + Nicotinamide adenine dinucleotide phosphate [cytosol] → 2 proton [cytosol] + Nicotinamide adenine dinucleotide [cytosol] + Nicotinamide adenine dinucleotide phosphate - reduced [cytosol]. NAD(P) transhydrogenase, periplasmatic (EC 1.6.1.1), no gene assigned.